Fatty acid synthesis in Enterococcus faecalis B653
Subsystem of AGORA2 Enterococcus faecalis B653, a genome-scale metabolic model of Enterococcus faecalis B653, version 2.01. It holds 109 reactions and 6 genes.

reaction | equation | compartment | EC | gene rule | PMID
3OAS2M3: 2-methylpropionyl-ACPmalonyl-[acyl-carrier-protein] C-acyltransferase (decarboxylating) | 2-methylpropionyl-ACP,isobutyryl-ACP + H+ + Malonyl-[acyl-carrier protein] -> 4-methyl-3-oxo-pentanoyl-ACP + acyl carrier protein + CO2 | cytosol | 2.3.1.41 | (WOQ_RS04425 or WOQ_RS14365) and WOQ_RS14390 | -
3OAR4M5: 4-methyl-3-oxo-pentanoyl-ACPNADP+ oxidoreductase | 4-methyl-3-oxo-pentanoyl-ACP + H+ + NADPH <-> 4-methyl-3-hydroxy-pentanoyl-ACP + NADP+ | cytosol | 1.1.1.100 | WOQ_RS14370 | -
3OAS3M4: 3-methylbutanoyl-ACPmalonyl-[acyl-carrier-protein] C-acyltransferase (decarboxylating) | 3-methylbutanoyl-ACP,isovaleryl-ACP + H+ + Malonyl-[acyl-carrier protein] -> 5-methyl-3-oxo-hexanoyl-ACP + acyl carrier protein + CO2 | cytosol | 2.3.1.41 | (WOQ_RS14365 or WOQ_RS04425) and WOQ_RS14390 | -
3OAR5M6: 5-methyl-3-oxo-hexanoyl-ACPNADP+ oxidoreductase | 5-methyl-3-oxo-hexanoyl-ACP + H+ + NADPH <-> 5-methyl-3-hydroxy-hexanoyl-ACP + NADP+ | cytosol | 1.1.1.100 | WOQ_RS14370 | -
3HAD5M6: 5-methyl-3-hydroxy-hexanoyl-ACP hydro-lyase | 5-methyl-3-hydroxy-hexanoyl-ACP -> 5-methyl-trans-hex-2-enoyl-ACP + H2O | cytosol | 4.2.1.59 | - | -
EAR5M6x: 5-methyl-trans-hex-2-enoyl-ACPNAD+ oxidoreductase (A-specific) | 5-methyl-trans-hex-2-enoyl-ACP + H+ + NADH -> 5-methyl-hexanoyl-ACP + NAD+ | cytosol | 1.3.1.9 | WOQ_RS04420 | -
3OAS5M6: 5-methyl-hexanoyl-ACPmalonyl-[acyl-carrier-protein] C-acyltransferase (decarboxylating) | 5-methyl-hexanoyl-ACP + H+ + Malonyl-[acyl-carrier protein] -> 7-methyl-3-oxo-octanoyl-ACP + acyl carrier protein + CO2 | cytosol | 2.3.1.41 | (WOQ_RS14365 or WOQ_RS04425) and WOQ_RS14390 | -
3OAR7M8: 7-methyl-3-oxo-octanoyl-ACPNADP+ oxidoreductase | 7-methyl-3-oxo-octanoyl-ACP + H+ + NADPH <-> 7-methyl-3-hydroxy-octanoyl-ACP + NADP+ | cytosol | 1.1.1.100 | WOQ_RS14370 | -
3HAD7M8: 7-methyl-3-hydroxy-octanoyl-ACP hydro-lyase | 7-methyl-3-hydroxy-octanoyl-ACP -> 7-methyl-trans-oct-2-enoyl-ACP + H2O | cytosol | 4.2.1.59 | - | -
EAR7M8x: 7-methyl-trans-oct-2-enoyl-ACPNAD+ oxidoreductase (A-specific) | 7-methyl-trans-oct-2-enoyl-ACP + H+ + NADH -> 7-methyl-octanoyl-ACP + NAD+ | cytosol | 1.3.1.9 | WOQ_RS04420 | -
3OAS7M8: 7-methyl-octanoyl-ACPmalonyl-[acyl-carrier-protein] C-acyltransferase (decarboxylating) | 7-methyl-octanoyl-ACP + H+ + Malonyl-[acyl-carrier protein] -> 9-methyl-3-oxo-decanoyl-ACP + acyl carrier protein + CO2 | cytosol | 2.3.1.41 | WOQ_RS14390 and (WOQ_RS04425 or WOQ_RS14365) | -
3OAR9M10: 9-methyl-3-oxo-decanoyl-ACPNADP+ oxidoreductase | 9-methyl-3-oxo-decanoyl-ACP + H+ + NADPH <-> 9-methyl-3-hydroxy-decanoyl-ACP + NADP+ | cytosol | 1.1.1.100 | WOQ_RS14370 | -
3HAD9M10: 9-methyl-3-hydroxy-decanoyl-ACP hydro-lyase | 9-methyl-3-hydroxy-decanoyl-ACP -> 9-methyl-trans-dec-2-enoyl-ACP + H2O | cytosol | 4.2.1.59 | - | -
EAR9M10x: 9-methyl-trans-dec-2-enoyl-ACPNAD+ oxidoreductase (A-specific) | 9-methyl-trans-dec-2-enoyl-ACP + H+ + NADH -> 9-methyl-decanoyl-ACP + NAD+ | cytosol | 1.3.1.9 | WOQ_RS04420 | -
3OAS9M10: 9-methyl-decanoyl-ACPmalonyl-[acyl-carrier-protein] C-acyltransferase (decarboxylating) | 9-methyl-decanoyl-ACP + H+ + Malonyl-[acyl-carrier protein] -> 11-methyl-3-oxo-dodecanoyl-ACP + acyl carrier protein + CO2 | cytosol | 2.3.1.41 | WOQ_RS14390 and (WOQ_RS04425 or WOQ_RS14365) | -
3OAR11M12: 11-methyl-3-oxo-dodecanoyl-ACPNADP+ oxidoreductase | 11-methyl-3-oxo-dodecanoyl-ACP + H+ + NADPH <-> 11-methyl-3-hydroxy-dodecanoyl-ACP + NADP+ | cytosol | 1.1.1.100 | WOQ_RS14370 | -
3HAD11M12: 11-methyl-3-hydroxy-dodecanoyl-ACP hydro-lyase | 11-methyl-3-hydroxy-dodecanoyl-ACP -> 11-methyl-trans-dodec-2-enoyl-ACP + H2O | cytosol | 4.2.1.59 | - | -
EAR11M12x: 11-methyl-trans-dodec-2-enoyl-ACPNAD+ oxidoreductase (A-specific) | 11-methyl-trans-dodec-2-enoyl-ACP + H+ + NADH -> 11-methyl-dodecanoyl-ACP + NAD+ | cytosol | 1.3.1.9 | WOQ_RS04420 | -
3OAS11M12: 11-methyl-dodecanoyl-ACPmalonyl-[acyl-carrier-protein] C-acyltransferase (decarboxylating) | 11-methyl-dodecanoyl-ACP + H+ + Malonyl-[acyl-carrier protein] -> 13-methyl-3-oxo-tetra-decanoyl-ACP + acyl carrier protein + CO2 | cytosol | 2.3.1.41 | (WOQ_RS14365 or WOQ_RS04425) and WOQ_RS14390 | -
3OAR13M14: 13-methyl-3-oxo-tetra-decanoyl-ACPNADP+ oxidoreductase | 13-methyl-3-oxo-tetra-decanoyl-ACP + H+ + NADPH <-> 13-methyl-3-hydroxy-tetra-decanoyl-ACP + NADP+ | cytosol | 1.1.1.100 | WOQ_RS14370 | -
3HAD13M14: 13-methyl-3-hydroxy-tetra-decanoyl-ACP hydro-lyase | 13-methyl-3-hydroxy-tetra-decanoyl-ACP -> 13-methyl-trans-tetra-dec-2-enoyl-ACP + H2O | cytosol | 4.2.1.59 | - | -
EAR13M14x: 13-methyl-trans-tetra-dec-2-enoyl-ACPNAD+ oxidoreductase (A-specific) | 13-methyl-trans-tetra-dec-2-enoyl-ACP + H+ + NADH -> 13-methyl-tetra-decanoyl-ACP + NAD+ | cytosol | 1.3.1.9 | WOQ_RS04420 | -
3OAS13M14: 13-methyl-tetra-decanoyl-ACPmalonyl-[acyl-carrier-protein] C-acyltransferase (decarboxylating) | 13-methyl-tetra-decanoyl-ACP + H+ + Malonyl-[acyl-carrier protein] -> 15-methyl-3-oxo-hexa-decanoyl-ACP + acyl carrier protein + CO2 | cytosol | 2.3.1.41 | WOQ_RS14390 and (WOQ_RS14365 or WOQ_RS04425) | -
3OAR15M16: 15-methyl-3-oxo-hexa-decanoyl-ACPNADP+ oxidoreductase | 15-methyl-3-oxo-hexa-decanoyl-ACP + H+ + NADPH <-> 15-methyl-3-hydroxy-hexa-decanoyl-ACP + NADP+ | cytosol | 1.1.1.100 | WOQ_RS14370 | -
3HAD15M16: 15-methyl-3-hydroxy-hexa-decanoyl-ACP hydro-lyase | 15-methyl-3-hydroxy-hexa-decanoyl-ACP -> 15-methyl-trans-hexa-dec-2-enoyl-ACP + H2O | cytosol | 4.2.1.59 | - | -
EAR15M16x: 15-methyl-trans-hexa-dec-2-enoyl-ACPNAD+ oxidoreductase (A-specific) | 15-methyl-trans-hexa-dec-2-enoyl-ACP + H+ + NADH -> 15-methyl-hexa-decanoyl-ACP + NAD+ | cytosol | 1.3.1.9 | WOQ_RS04420 | -
3OAS4M3O6: 4-methyl-3-oxo-hexanoyl-ACPmalonyl-[acyl-carrier-protein] C-acyltransferase (decarboxylating) | 2-methylbutanoyl-ACP,2-methylbutyryl-ACP + H+ + Malonyl-[acyl-carrier protein] -> 4-methyl-3-oxo-hexanoyl-ACP + acyl carrier protein + CO2 | cytosol | 2.3.1.41 | (WOQ_RS04425 or WOQ_RS14365) and WOQ_RS14390 | -
3OAR4M6: 4-methyl-3-oxo-hexanoyl-ACPNADP+ oxidoreductase | 4-methyl-3-oxo-hexanoyl-ACP + H+ + NADPH <-> 4-methyl-3-hydroxy-hexanoyl-ACP + NADP+ | cytosol | 1.1.1.100 | WOQ_RS14370 | -
3HAD4M6: 4-methyl-3-hydroxy-hexanoyl-ACP hydro-lyase | 4-methyl-3-hydroxy-hexanoyl-ACP -> 4-methyl-trans-hex-2-enoyl-ACP + H2O | cytosol | 4.2.1.59 | - | -
EAR4M6x: 4-methyl-trans-hex-2-enoyl-ACPNAD+ oxidoreductase (A-specific) | 4-methyl-trans-hex-2-enoyl-ACP + H+ + NADH -> 4-methyl-hexanoyl-ACP + NAD+ | cytosol | 1.3.1.9 | WOQ_RS04420 | -
3OAS4M6: 4-methyl-hexanoyl-ACPmalonyl-[acyl-carrier-protein] C-acyltransferase (decarboxylating) | 4-methyl-hexanoyl-ACP + H+ + Malonyl-[acyl-carrier protein] -> 6-methyl-3-oxo-octanoyl-ACP + acyl carrier protein + CO2 | cytosol | 2.3.1.41 | (WOQ_RS14365 or WOQ_RS04425) and WOQ_RS14390 | -
3OAR6M8: 6-methyl-3-oxo-octanoyl-ACPNADP+ oxidoreductase | 6-methyl-3-oxo-octanoyl-ACP + H+ + NADPH <-> 6-methyl-3-hydroxy-octanoyl-ACP + NADP+ | cytosol | 1.1.1.100 | WOQ_RS14370 | -
3HAD6M8: 6-methyl-3-hydroxy-octanoyl-ACP hydro-lyase | 6-methyl-3-hydroxy-octanoyl-ACP -> 6-methyl-trans-oct-2-enoyl-ACP + H2O | cytosol | 4.2.1.59 | - | -
EAR6M8x: 6-methyl-trans-oct-2-enoyl-ACPNAD+ oxidoreductase (A-specific) | 6-methyl-trans-oct-2-enoyl-ACP + H+ + NADH -> 6-methyl-octanoyl-ACP + NAD+ | cytosol | 1.3.1.9 | WOQ_RS04420 | -
3OAS6M8: 6-methyl-octanoyl-ACPmalonyl-[acyl-carrier-protein] C-acyltransferase (decarboxylating) | 6-methyl-octanoyl-ACP + H+ + Malonyl-[acyl-carrier protein] -> 8-methyl-3-oxo-decanoyl-ACP + acyl carrier protein + CO2 | cytosol | 2.3.1.41 | (WOQ_RS14365 or WOQ_RS04425) and WOQ_RS14390 | -
3OAR8M10: 8-methyl-3-oxo-decanoyl-ACPNADP+ oxidoreductase | 8-methyl-3-oxo-decanoyl-ACP + H+ + NADPH <-> 8-methyl-3-hydroxy-decanoyl-ACP + NADP+ | cytosol | 1.1.1.100 | WOQ_RS14370 | -
3HAD8M10: 8-methyl-3-hydroxy-decanoyl-ACP hydro-lyase | 8-methyl-3-hydroxy-decanoyl-ACP -> 8-methyl-trans-dec-2-enoyl-ACP + H2O | cytosol | 4.2.1.59 | - | -
EAR8M10x: 8-methyl-trans-dec-2-enoyl-ACPNAD+ oxidoreductase (A-specific) | 8-methyl-trans-dec-2-enoyl-ACP + H+ + NADH -> 8-methyl-decanoyl-ACP + NAD+ | cytosol | 1.3.1.9 | WOQ_RS04420 | -
3OAS8M10: 8-methyl-decanoyl-ACPmalonyl-[acyl-carrier-protein] C-acyltransferase (decarboxylating) | 8-methyl-decanoyl-ACP + H+ + Malonyl-[acyl-carrier protein] -> 10-methyl-3-oxo-dodecanoyl-ACP + acyl carrier protein + CO2 | cytosol | 2.3.1.41 | WOQ_RS14390 and (WOQ_RS14365 or WOQ_RS04425) | -
3OAR10M12: 10-methyl-3-oxo-dodecanoyl-ACPNADP+ oxidoreductase | 10-methyl-3-oxo-dodecanoyl-ACP + H+ + NADPH <-> 10-methyl-3-hydroxy-dodecanoyl-ACP + NADP+ | cytosol | 1.1.1.100 | WOQ_RS14370 | -
3HAD10M12: 10-methyl-3-hydroxy-dodecanoyl-ACP hydro-lyase | 10-methyl-3-hydroxy-dodecanoyl-ACP -> 10-methyl-trans-dodec-2-enoyl-ACP + H2O | cytosol | 4.2.1.59 | - | -
EAR10M12x: 10-methyl-trans-dodec-2-enoyl-ACPNAD+ oxidoreductase (A-specific) | 10-methyl-trans-dodec-2-enoyl-ACP + H+ + NADH -> 10-methyl-dodecanoyl-ACP + NAD+ | cytosol | 1.3.1.9 | WOQ_RS04420 | -
3OAS10M12: 10-methyl-dodecanoyl-ACPmalonyl-[acyl-carrier-protein] C-acyltransferase (decarboxylating) | 10-methyl-dodecanoyl-ACP + H+ + Malonyl-[acyl-carrier protein] -> 12-methyl-3-oxo-tetra-decanoyl-ACP + acyl carrier protein + CO2 | cytosol | 2.3.1.41 | (WOQ_RS04425 or WOQ_RS14365) and WOQ_RS14390 | -
3OAR12M14: 12-methyl-3-oxo-tetra-decanoyl-ACPNADP+ oxidoreductase | 12-methyl-3-oxo-tetra-decanoyl-ACP + H+ + NADPH <-> 12-methyl-3-hydroxy-tetra-decanoyl-ACP + NADP+ | cytosol | 1.1.1.100 | WOQ_RS14370 | -
3HAD12M14: 12-methyl-3-hydroxy-tetra-decanoyl-ACP hydro-lyase | 12-methyl-3-hydroxy-tetra-decanoyl-ACP -> 12-methyl-trans-tetra-dec-2-enoyl-ACP + H2O | cytosol | 4.2.1.59 | - | -
EAR12M14x: 12-methyl-trans-tetra-dec-2-enoyl-ACPNAD+ oxidoreductase (A-specific) | 12-methyl-trans-tetra-dec-2-enoyl-ACP + H+ + NADH -> 12-methyl-tetra-decanoyl-ACP + NAD+ | cytosol | 1.3.1.9 | WOQ_RS04420 | -
3OAS12M14: 12-methyl-tetra-decanoyl-ACPmalonyl-[acyl-carrier-protein] C-acyltransferase (decarboxylating) | 12-methyl-tetra-decanoyl-ACP + H+ + Malonyl-[acyl-carrier protein] -> 14-methyl-3-oxo-hexa-decanoyl-ACP + acyl carrier protein + CO2 | cytosol | 2.3.1.41 | WOQ_RS14390 and (WOQ_RS14365 or WOQ_RS04425) | -
3OAR14M16: 14-methyl-3-oxo-hexa-decanoyl-ACPNADP+ oxidoreductase | 14-methyl-3-oxo-hexa-decanoyl-ACP + H+ + NADPH <-> 14-methyl-3-hydroxy-hexa-decanoyl-ACP + NADP+ | cytosol | 1.1.1.100 | WOQ_RS14370 | -
3HAD14M16: 14-methyl-3-hydroxy-hexa-decanoyl-ACP hydro-lyase | 14-methyl-3-hydroxy-hexa-decanoyl-ACP -> 14-methyl-trans-hexa-dec-2-enoyl-ACP + H2O | cytosol | 4.2.1.59 | - | -
EAR14M16x: 14-methyl-trans-hexa-dec-2-enoyl-ACPNAD+ oxidoreductase (A-specific) | 14-methyl-trans-hexa-dec-2-enoyl-ACP + H+ + NADH -> 14-methyl-hexa-decanoyl-ACP + NAD+ | cytosol | 1.3.1.9 | WOQ_RS04420 | -
EAR10M11x: 10-methyl-trans-undec-2-enoyl-ACPNAD+ oxidoreductase (A-specific) | 10-methyl-trans-undec-2-enoyl-ACP + H+ + NADH -> 10-methyl-undecanoyl-ACP + NAD+ | cytosol | 1.3.1.9 | WOQ_RS04420 | -
3OAS10M11: 10-methyl-undecanoyl-ACPmalonyl-[acyl-carrier-protein] C-acyltransferase (decarboxylating) | 10-methyl-undecanoyl-ACP + H+ + Malonyl-[acyl-carrier protein] -> 12-methyl-3-oxo-tridecanoyl-ACP + acyl carrier protein + CO2 | cytosol | 2.3.1.41 | (WOQ_RS14365 or WOQ_RS04425) and WOQ_RS14390 | -
3OAR12M13: 12-methyl-3-oxo-tridecanoyl-ACPNADP+ oxidoreductase | 12-methyl-3-oxo-tridecanoyl-ACP + H+ + NADPH <-> 12-methyl-3-hydroxy-tridecanoyl-ACP + NADP+ | cytosol | 1.1.1.100 | WOQ_RS14370 | -
EAR12M13x: 12-methyl-trans-tridec-2-enoyl-ACPNAD+ oxidoreductase (A-specific) | 12-methyl-trans-tridec-2-enoyl-ACP + H+ + NADH -> 12-methyl-tridecanoyl-ACP + NAD+ | cytosol | 1.3.1.9 | WOQ_RS04420 | -
3OAS12M13: 12-methyl-tridecanoyl-ACPmalonyl-[acyl-carrier-protein] C-acyltransferase (decarboxylating) | 12-methyl-tridecanoyl-ACP + H+ + Malonyl-[acyl-carrier protein] -> 14-methyl-3-oxo-pentadecanoyl-ACP + acyl carrier protein + CO2 | cytosol | 2.3.1.41 | WOQ_RS14390 and (WOQ_RS14365 or WOQ_RS04425) | -
3OAR14M15: 14-methyl-3-oxo-pentadecanoyl-ACPNADP+ oxidoreductase | 14-methyl-3-oxo-pentadecanoyl-ACP + H+ + NADPH <-> 14-methyl-3-hydroxy-pentadecanoyl-ACP + NADP+ | cytosol | 1.1.1.100 | WOQ_RS14370 | -
EAR14M15x: 14-methyl-trans-pentadec-2-enoyl-ACPNAD+ oxidoreductase (A-specific) | 14-methyl-trans-pentadec-2-enoyl-ACP + H+ + NADH -> 14-methyl-pentadecanoyl-ACP + NAD+ | cytosol | 1.3.1.9 | WOQ_RS04420 | -
EAR4M5x: 4-methyl-trans-pent-2-enoyl-ACPNAD+ oxidoreductase (A-specific) | 4-methyl-trans-pent-2-enoyl-ACP + H+ + NADH -> 4-methyl-pentanoyl-ACP + NAD+ | cytosol | 1.3.1.9 | WOQ_RS04420 | -
3OAS4M5: 4-methyl-pentanoyl-ACPmalonyl-[acyl-carrier-protein] C-acyltransferase (decarboxylating) | 4-methyl-pentanoyl-ACP + H+ + Malonyl-[acyl-carrier protein] -> 6-methyl-3-oxo-heptanoyl-ACP + acyl carrier protein + CO2 | cytosol | 2.3.1.41 | (WOQ_RS04425 or WOQ_RS14365) and WOQ_RS14390 | -
3OAR6M7: 6-methyl-3-oxo-heptanoyl-ACPNADP+ oxidoreductase | 6-methyl-3-oxo-heptanoyl-ACP + H+ + NADPH <-> 6-methyl-3-hydroxy-heptanoyl-ACP + NADP+ | cytosol | 1.1.1.100 | WOQ_RS14370 | -
EAR6M7x: 6-methyl-trans-hept-2-enoyl-ACPNAD+ oxidoreductase (A-specific) | 6-methyl-trans-hept-2-enoyl-ACP + H+ + NADH -> 6-methyl-heptanoyl-ACP + NAD+ | cytosol | 1.3.1.9 | WOQ_RS04420 | -
3OAS6M7: 6-methyl-heptanoyl-ACPmalonyl-[acyl-carrier-protein] C-acyltransferase (decarboxylating) | 6-methyl-heptanoyl-ACP + H+ + Malonyl-[acyl-carrier protein] -> 8-methyl-3-oxo-nonanoyl-ACP + acyl carrier protein + CO2 | cytosol | 2.3.1.41 | WOQ_RS14390 and (WOQ_RS04425 or WOQ_RS14365) | -
3OAR8M9: 8-methyl-3-oxo-nonanoyl-ACPNADP+ oxidoreductase | 8-methyl-3-oxo-nonanoyl-ACP + H+ + NADPH <-> 8-methyl-3-hydroxy-nonanoyl-ACP + NADP+ | cytosol | 1.1.1.100 | WOQ_RS14370 | -
EAR8M9x: 8-methyl-trans-non-2-enoyl-ACPNAD+ oxidoreductase (A-specific) | 8-methyl-trans-non-2-enoyl-ACP + H+ + NADH -> 8-methyl-nonanoyl-ACP + NAD+ | cytosol | 1.3.1.9 | WOQ_RS04420 | -
3OAS8M9: 8-methyl-nonanoyl-ACPmalonyl-[acyl-carrier-protein] C-acyltransferase (decarboxylating) | 8-methyl-nonanoyl-ACP + H+ + Malonyl-[acyl-carrier protein] -> 10-methyl-3-oxo-undecanoyl-ACP + acyl carrier protein + CO2 | cytosol | 2.3.1.41 | WOQ_RS14390 and (WOQ_RS04425 or WOQ_RS14365) | -
3OAR10M11: 10-methyl-3-oxo-undecanoyl-ACPNADP+ oxidoreductase | 10-methyl-3-oxo-undecanoyl-ACP + H+ + NADPH <-> 10-methyl-3-hydroxy-undecanoyl-ACP + NADP+ | cytosol | 1.1.1.100 | WOQ_RS14370 | -
FACOAL140i: Fatty-Acid- Coenzyme A Ligase (Tetradecanoate) | ATP + CoA + tetradecanoate (n-C14:0) -> AMP + Diphosphate + Tetradecanoyl-CoA (n-C14:0CoA) | cytosol | 6.2.1.3 | WOQ_RS04910 | -
FACOAL160i: C160 Fatty Acid Activation | ATP + CoA + Hexadecanoate (n-C16:0) -> AMP + Palmitoyl-CoA (n-C16:0CoA) + Diphosphate | cytosol | 6.2.1.3 | WOQ_RS04910 | -
FACOAL161: Fatty-Acid- Coenzyme A Ligase (Hexadecenoate) | ATP + CoA + Hexadecenoate (n-C16:1) <-> AMP + Hexadecenoyl-CoA (n-C16:1CoA) + Diphosphate | cytosol | - | WOQ_RS04910 | -
FACOAL180i: C180 Fatty Acid Activation | ATP + CoA + octadecanoate (n-C18:0) -> AMP + Diphosphate + Stearoyl-CoA (n-C18:0CoA) | cytosol | 6.2.1.3 | WOQ_RS04910 | -
FACOAL181i: C181 Fatty Acid Activation | ATP + CoA + octadecenoate (n-C18:1) -> AMP + Octadecenoyl-CoA (n-C18:1CoA) + Diphosphate | cytosol | 6.2.1.3 | WOQ_RS04910 | -
FACOALAI15: fatty-acid--CoA ligase (ANTEISO15) | ATP + CoA + Fatty acid (Anteiso-C15:0) <-> fa4coa,Anteiso-C15:0 CoA Anteisopentadecanoyl-CoA + AMP + Diphosphate | cytosol | 6.2.1.3 | WOQ_RS04910 | -
FACOALAI17: fatty-acid--CoA ligase (ANTEISO17) | ATP + CoA + Fatty acid (Anteiso-C17:0) <-> fa12coa,Anteiso-C17:0 CoA Anteisoheptadecanoyl-CoA + AMP + Diphosphate | cytosol | 6.2.1.3 | WOQ_RS04910 | -
FACOALI14: fatty-acid--CoA ligase (ISO14) | ATP + CoA + Fatty acid (Iso-C14:0) <-> AMP + fa1coa,Iso-C14:0 CoA Isotetradecanoyl-CoA + Diphosphate | cytosol | 6.2.1.3 | WOQ_RS04910 | -
FACOALI15: fatty-acid--CoA ligase (ISO15) | ATP + CoA + Fatty acid (Iso-C15:0) <-> AMP + fa3coa,Iso-C15:0 CoA Isopentadecanoyl-CoA + Diphosphate | cytosol | 6.2.1.3 | WOQ_RS04910 | -
FACOALI16: fatty-acid--CoA ligase (ISO16) | ATP + CoA + Fatty acid (iso-C16:0) <-> AMP + fa6coa,Iso-C16:0 CoA Isohexadecanoyl-CoA + Diphosphate | cytosol | 6.2.1.3 | WOQ_RS04910 | -
FACOALI17: fatty-acid--CoA ligase (ISO17) | ATP + CoA + Fatty acid (Iso-C17:0) <-> AMP + fa11coa, Iso-C17:0 CoA Isoheptadecanoyl-CoA + Diphosphate | cytosol | 6.2.1.3 | WOQ_RS04910 | -
KAS14: beta-ketoacyl-ACP synthase | Acetyl-ACP + H+ + Malonyl-[acyl-carrier protein] -> acyl carrier protein + Acetoacetyl-ACP + CO2 | cytosol | 2.3.1.41 | WOQ_RS14390 and (WOQ_RS14365 or WOQ_RS04425) | -
3OAR40: 3-oxoacyl-[acyl-carrier-protein] reductase (n-C4:0) | Acetoacetyl-ACP + H+ + NADPH <-> (3R)-3-Hydroxyacyl-[acyl-carrier protein] + NADP+ | cytosol | 1.1.1.100 | WOQ_RS14370 | -
3HAD40: 3-hydroxyacyl-[acyl-carrier-protein] dehydratase (n-C4:0) | (3R)-3-Hydroxyacyl-[acyl-carrier protein] -> But-2-enoyl-[acyl-carrier protein] + H2O | cytosol | 4.2.1.59 | - | -
EAR40x: enoyl-[acyl-carrier-protein] reductase (NADH) (n-C4:0) | But-2-enoyl-[acyl-carrier protein] + H+ + NADH -> Butyryl-ACP (n-C4:0ACP) + NAD+ | cytosol | 1.3.1.9 | WOQ_RS04420 | -
3OAS60: 3-oxoacyl-[acyl-carrier-protein] synthase (n-C6:0) | Butyryl-ACP (n-C4:0ACP) + H+ + Malonyl-[acyl-carrier protein] -> 3-Oxohexanoyl-[acyl-carrier protein] + acyl carrier protein + CO2 | cytosol | 2.3.1.41 | (WOQ_RS14365 or WOQ_RS04425) and WOQ_RS14390 | -
3OAR60: 3-oxoacyl-[acyl-carrier-protein] reductase (n-C6:0) | 3-Oxohexanoyl-[acyl-carrier protein] + H+ + NADPH <-> (R)-3-Hydroxyhexanoyl-[acyl-carrier protein] + NADP+ | cytosol | 1.1.1.100 | WOQ_RS14370 | -
3HAD60: 3-hydroxyacyl-[acyl-carrier-protein] dehydratase (n-C6:0) | (R)-3-Hydroxyhexanoyl-[acyl-carrier protein] -> H2O + trans-Hex-2-enoyl-[acyl-carrier protein] | cytosol | 4.2.1.59 | - | -
EAR60x: enoyl-[acyl-carrier-protein] reductase (NADH) (n-C6:0) | H+ + NADH + trans-Hex-2-enoyl-[acyl-carrier protein] -> Hexanoyl-ACP (n-C6:0ACP) + NAD+ | cytosol | 1.3.1.9 | WOQ_RS04420 | -
3OAS80: 3-oxoacyl-[acyl-carrier-protein] synthase (n-C8:0) | H+ + Hexanoyl-ACP (n-C6:0ACP) + Malonyl-[acyl-carrier protein] -> 3-Oxooctanoyl-[acyl-carrier protein] + acyl carrier protein + CO2 | cytosol | 2.3.1.41 | (WOQ_RS04425 or WOQ_RS14365) and WOQ_RS14390 | -
3OAR80: 3-oxoacyl-[acyl-carrier-protein] reductase (n-C8:0) | 3-Oxooctanoyl-[acyl-carrier protein] + H+ + NADPH <-> (R)-3-Hydroxyoctanoyl-[acyl-carrier protein] + NADP+ | cytosol | 1.1.1.100 | WOQ_RS14370 | -
3HAD80: 3-hydroxyacyl-[acyl-carrier-protein] dehydratase (n-C8:0) | (R)-3-Hydroxyoctanoyl-[acyl-carrier protein] -> H2O + trans-Oct-2-enoyl-[acyl-carrier protein] | cytosol | 4.2.1.59 | - | -
EAR80x: enoyl-[acyl-carrier-protein] reductase (NADH) (n-C8:0) | H+ + NADH + trans-Oct-2-enoyl-[acyl-carrier protein] -> NAD+ + Octanoyl-ACP (n-C8:0ACP) | cytosol | 1.3.1.9 | WOQ_RS04420 | -
3OAS100: 3-oxoacyl-[acyl-carrier-protein] synthase (n-C10:0) | H+ + Malonyl-[acyl-carrier protein] + Octanoyl-ACP (n-C8:0ACP) -> 3-Oxodecanoyl-[acyl-carrier protein] + acyl carrier protein + CO2 | cytosol | 2.3.1.41 | WOQ_RS14390 and (WOQ_RS14365 or WOQ_RS04425) | -
3OAR100: 3-oxoacyl-[acyl-carrier-protein] reductase (n-C10:0) | 3-Oxodecanoyl-[acyl-carrier protein] + H+ + NADPH <-> (R)-3-Hydroxydecanoyl-[acyl-carrier protein] + NADP+ | cytosol | 1.1.1.100 | WOQ_RS14370 | -
3HAD100: 3-hydroxyacyl-[acyl-carrier-protein] dehydratase (n-C10:0) | (R)-3-Hydroxydecanoyl-[acyl-carrier protein] -> H2O + trans-Dec-2-enoyl-[acyl-carrier protein] | cytosol | 4.2.1.59 | - | -
EAR100x: enoyl-[acyl-carrier-protein] reductase (NADH) (n-C10:0) | H+ + NADH + trans-Dec-2-enoyl-[acyl-carrier protein] -> Decanoyl-ACP (n-C10:0ACP) + NAD+ | cytosol | 1.3.1.9 | WOQ_RS04420 | -
3OAS120: 3-oxoacyl-[acyl-carrier-protein] synthase (n-C12:0) | Decanoyl-ACP (n-C10:0ACP) + H+ + Malonyl-[acyl-carrier protein] -> 3-Oxododecanoyl-[acyl-carrier protein] + acyl carrier protein + CO2 | cytosol | 2.3.1.41 | (WOQ_RS04425 or WOQ_RS14365) and WOQ_RS14390 | -
3OAR120: 3-oxoacyl-[acyl-carrier-protein] reductase (n-C12:0) | 3-Oxododecanoyl-[acyl-carrier protein] + H+ + NADPH <-> (R)-3-Hydroxydodecanoyl-[acyl-carrier protein] + NADP+ | cytosol | 1.1.1.100 | WOQ_RS14370 | -
3HAD120: 3-hydroxyacyl-[acyl-carrier-protein] dehydratase (n-C12:0) | (R)-3-Hydroxydodecanoyl-[acyl-carrier protein] -> H2O + trans-Dodec-2-enoyl-[acyl-carrier protein] | cytosol | 4.2.1.59 | - | -
EAR120x: enoyl-[acyl-carrier-protein] reductase (NADH) (n-C12:0) | H+ + NADH + trans-Dodec-2-enoyl-[acyl-carrier protein] -> Dodecanoyl-ACP (n-C12:0ACP) + NAD+ | cytosol | 1.3.1.9 | WOQ_RS04420 | -
3OAS140: 3-oxoacyl-[acyl-carrier-protein] synthase (n-C14:0) | Dodecanoyl-ACP (n-C12:0ACP) + H+ + Malonyl-[acyl-carrier protein] -> 3-Oxotetradecanoyl-[acyl-carrier protein] + acyl carrier protein + CO2 | cytosol | 2.3.1.41 | (WOQ_RS14365 or WOQ_RS04425) and WOQ_RS14390 | -
3OAR140: 3-oxoacyl-[acyl-carrier-protein] reductase (n-C14:0) | 3-Oxotetradecanoyl-[acyl-carrier protein] + H+ + NADPH <-> (R)-3-Hydroxytetradecanoyl-[acyl-carrier protein] + NADP+ | cytosol | 1.1.1.100 | WOQ_RS14370 | -
3HAD140: 3-hydroxyacyl-[acyl-carrier-protein] dehydratase (n-C14:0) | (R)-3-Hydroxytetradecanoyl-[acyl-carrier protein] -> H2O + trans-Tetradec-2-enoyl-[acyl-carrier protein] | cytosol | 4.2.1.59 | - | -
EAR140x: enoyl-[acyl-carrier-protein] reductase (NADH) (n-C14:0) | H+ + NADH + trans-Tetradec-2-enoyl-[acyl-carrier protein] -> Myristoyl-ACP (n-C14:0ACP) + NAD+ | cytosol | 1.3.1.9 | WOQ_RS04420 | -
3OAS160: 3-oxoacyl-[acyl-carrier-protein] synthase (n-C16:0) | H+ + Malonyl-[acyl-carrier protein] + Myristoyl-ACP (n-C14:0ACP) -> 3-Oxohexadecanoyl-[acyl-carrier protein] + acyl carrier protein + CO2 | cytosol | 2.3.1.41 | (WOQ_RS04425 or WOQ_RS14365) and WOQ_RS14390 | -
3OAR160: 3-oxoacyl-[acyl-carrier-protein] reductase (n-C16:0) | 3-Oxohexadecanoyl-[acyl-carrier protein] + H+ + NADPH <-> R-3-hydroxypalmitoyl-[acyl-carrier protein] + NADP+ | cytosol | 1.1.1.100 | WOQ_RS14370 | -
3HAD160: 3-hydroxyacyl-[acyl-carrier-protein] dehydratase (n-C16:0) | R-3-hydroxypalmitoyl-[acyl-carrier protein] -> H2O + trans-Hexadec-2-enoyl-[acyl-carrier protein] | cytosol | 4.2.1.59 | - | -
EAR160x: enoyl-[acyl-carrier-protein] reductase (NADH) (n-C16:0) | H+ + NADH + trans-Hexadec-2-enoyl-[acyl-carrier protein] -> NAD+ + Palmitoyl-ACP (n-C16:0ACP) | cytosol | 1.3.1.9 | WOQ_RS04420 | -
3OAS180: 3-oxoacyl-[acyl-carrier-protein] synthase (n-C18:0) | H+ + Malonyl-[acyl-carrier protein] + Palmitoyl-ACP (n-C16:0ACP) -> 3-Oxooctadecanoyl-[acyl-carrier protein] + acyl carrier protein + CO2 | cytosol | 2.3.1.41 | WOQ_RS14390 and (WOQ_RS14365 or WOQ_RS04425) | -
3OAR180: 3-oxoacyl-[acyl-carrier-protein] reductase (n-C18:0) | 3-Oxooctadecanoyl-[acyl-carrier protein] + H+ + NADPH <-> (R)-3-Hydroxyoctadecanoyl-[acyl-carrier protein] + NADP+ | cytosol | 1.1.1.100 | WOQ_RS14370 | -
3HAD180: 3-hydroxyacyl-[acyl-carrier-protein] dehydratase (n-C18:0) | (R)-3-Hydroxyoctadecanoyl-[acyl-carrier protein] -> H2O + trans-octadec-2-enoyl-[acyl-carrier protein] | cytosol | 4.2.1.59 | - | -
EAR180x: enoyl-[acyl-carrier-protein] reductase (NADH) (n-C18:0) | H+ + NADH + trans-octadec-2-enoyl-[acyl-carrier protein] -> NAD+ + Octadecanoyl-ACP (n-C18:0ACP) | cytosol | 1.3.1.9 | WOQ_RS04420 | -